Lactobacillus fermentum strain 47-7 (Tjmoutinho/Lactobacillus): Cysteine and methionine metabolism
Organism: Limosilactobacillus fermentum
15 reactions and 14 genes.
The model file names no subsystems; reactions are grouped by the subsystem or pathway that their identifiers have in BiGG, VMH, KEGG or MetaCyc, so a group may be only a fragment of its pathway.

1. Methylthioadenosine methylthioribohydrolase (rxn01021_c), EC 3.2.2.16, 3.2.2.9
   H2O + 5-Methylthioadenosine <-> Adenine + 5-Methylthio-D-ribose  (cytosol)
   Genes: 1613__SBML_DOTqSBML_DOT__peg_._595 and 1613__SBML_DOTqSBML_DOT__peg_._595

2. S-Adenosyl-L-homocysteine homocysteinylribohydrolase (rxn00143_c), EC 3.2.2.9
   H2O + S-Adenosyl-homocysteine <-> Adenine + S-Ribosylhomocysteine  (cytosol)
   Genes: 1613__SBML_DOTqSBML_DOT__peg_._595 and 1613__SBML_DOTqSBML_DOT__peg_._595

3. Acetyl-CoA:L-homoserine O-acetyltransferase (rxn01303_c), EC 2.3.1.31
   Acetyl-CoA + L-Homoserine -> CoA + O-Acetyl-L-homoserine  (cytosol)
   Genes: 1613__SBML_DOTqSBML_DOT__peg_._742

4. O-acetyl-L-homoserine acetate-lyase (L-homocysteine forming) (rxn06078_c)
   H2S2O3 + O-Acetyl-L-homoserine + trdrd -> Acetate + H+ + Sulfite + Homocysteine + trdox  (cytosol)
   Genes: 1613__SBML_DOTqSBML_DOT__peg_._855

5. O-Acetyl-L-homoserine succinate-lyase (adding cysteine) (rxn02302_c), EC 2.5.1.48
   L-Cysteine + O-Acetyl-L-homoserine <-> Acetate + H+ + Cystathionine  (cytosol)
   Genes: 1613__SBML_DOTqSBML_DOT__peg_._855

6. S-Adenosyl-L-methionine:L-homocysteine S-methyltransferase (rxn00452_c), EC 2.1.1.10
   S-Adenosyl-L-methionine + Homocysteine <-> S-Adenosyl-homocysteine + L-Methionine + H+  (cytosol)
   Genes: 1613__SBML_DOTqSBML_DOT__peg_._866

7. ATP:L-methionine S-adenosyltransferase (rxn00126_c), EC 2.5.1.6
   H2O + ATP + L-Methionine -> Phosphate + PPi + S-Adenosyl-L-methionine + H+  (cytosol)
   Genes: 1613__SBML_DOTqSBML_DOT__peg_._1424

8. 2-keto-4-methylthiobutyrate transamination (rxn05108_c), EC 2.6.1.5, 2.6.1.57
   L-Glutamate + 4-methylthio 2-oxobutyrate <-> 2-Oxoglutarate + L-Methionine  (cytosol)
   Genes: 1613__SBML_DOTqSBML_DOT__peg_._358

9. 5-Methyltetrahydrofolate:L-homocysteine S-methyltransferase (rxn00693_c), EC 2.1.1.13
   L-Methionine + Tetrahydrofolate -> Homocysteine + 5-Methyltetrahydrofolate  (cytosol)

10. O-acetyl-L-homoserine:hydrogen sulfide S-(3-amino-3-carboxypropyl)transferase (rxn00952_c), EC 2.5.1.49, 4.2.99.10
   H2S + O-Acetyl-L-homoserine -> Acetate + Homocysteine  (cytosol)
   Genes: 1613__SBML_DOTqSBML_DOT__peg_._855

11. 3-Mercaptolactate:NAD+ oxidoreductase (rxn02228_c), EC 1.1.1.27
   NAD + 3-Mercaptolactate <-> NADH + H+ + Mercaptopyruvate  (cytosol)
   Genes: 1613__SBML_DOTqSBML_DOT__peg_._367 or 1613__SBML_DOTqSBML_DOT__peg_._599 or 1613__SBML_DOTqSBML_DOT__peg_._845

12. Succinyl-CoA:L-homoserine O-succinyltransferase (rxn01304_c), EC 2.3.1.46
   Succinyl-CoA + L-Homoserine -> CoA + O-Succinyl-L-homoserine  (cytosol)
   Genes: 1613__SBML_DOTqSBML_DOT__peg_._364 or 1613__SBML_DOTqSBML_DOT__peg_._864

13. O-Succinyl-L-homoserine succinate-lyase (deaminating; 2-oxobutanoate-forming) (rxn00740_c), EC 2.5.1.48, 4.3.1.-
   H2O + O-Succinyl-L-homoserine -> NH3 + Succinate + H+ + 2-Oxobutyrate  (cytosol)
   Genes: 1613__SBML_DOTqSBML_DOT__peg_._855

14. O3-acetyl-L-serine:hydrogen-sulfide 2-amino-2-carboxyethyltransferase (rxn00649_c), EC 2.5.1.47, 2.5.1.65
   H2S + O-Acetyl-L-serine -> Acetate + L-Cysteine  (cytosol)
   Genes: 1613__SBML_DOTqSBML_DOT__peg_._365

15. L-Cysteine hydrogen-sulfide-lyase (deaminating; pyruvate-forming) (rxn00566_c), EC 4.1.99.1, 4.4.1.1, 4.4.1.28
   H2O + L-Cysteine -> NH3 + Pyruvate + H+ + H2S  (cytosol)
   Genes: 1613__SBML_DOTqSBML_DOT__peg_._1015 or 1613__SBML_DOTqSBML_DOT__peg_._854

Genes: 1613__SBML_DOTqSBML_DOT__peg_._595, 1613__SBML_DOTqSBML_DOT__peg_._866, 1613__SBML_DOTqSBML_DOT__peg_._365, 1613__SBML_DOTqSBML_DOT__peg_._855, 1613__SBML_DOTqSBML_DOT__peg_._1015, 1613__SBML_DOTqSBML_DOT__peg_._854, 1613__SBML_DOTqSBML_DOT__peg_._1424, 1613__SBML_DOTqSBML_DOT__peg_._742, 1613__SBML_DOTqSBML_DOT__peg_._367, 1613__SBML_DOTqSBML_DOT__peg_._599, 1613__SBML_DOTqSBML_DOT__peg_._845, 1613__SBML_DOTqSBML_DOT__peg_._358, 1613__SBML_DOTqSBML_DOT__peg_._364, 1613__SBML_DOTqSBML_DOT__peg_._864